# Cardiolipin Biosynthesis CL(8:0/i-18:0/18:2(9Z,11Z)/i-24:0) (SMP0522294)

Organism: Mus musculus
Category: Metabolite Pathway / Metabolic

## Description
Cardiolipin (CL) is an important component of the inner mitochondrial membrane where it constitutes about 20% of the total lipid composition. It is essential for the optimal function of numerous enzymes that are involved in mitochondrial energy metabolism (Wikipedia). Cardiolipin biosynthesis occurs mainly in the mitochondria, but there also exists an alternative synthesis route for CDP-diacylglycerol that takes place in the endoplasmic reticulum. This second route may supplement this pathway. All membrane-localized enzymes are coloured dark green in the image. First, dihydroxyacetone phosphate (or glycerone phosphate) from glycolysis is used by the cytosolic enzyme glycerol-3-phosphate dehydrogenase [NAD(+)] to synthesize sn-glycerol 3-phosphate. Second, the mitochondrial outer membrane enzyme glycerol-3-phosphate acyltransferase esterifies an acyl-group to the sn-1 position of sn-glycerol 3-phosphate to form 1-acyl-sn-glycerol 3-phosphate (lysophosphatidic acid or LPA). Third, the enzyme 1-acyl-sn-glycerol-3-phosphate acyltransferase converts LPA into phosphatidic acid (PA or 1,2-diacyl-sn-glycerol 3-phosphate) by esterifying an acyl-group to the sn-2 position of the glycerol backbone. PA is then transferred to the inner mitochondrial membrane to continue cardiolipin synthesis. Fourth, magnesium-dependent phosphatidate cytidylyltransferase catalyzes the conversion of PA into CDP-diacylglycerol. Fifth, CDP-diacylglycerol--glycerol-3-phosphate 3-phosphatidyltransferase synthesizes phosphatidylglycerophosphate (PGP). Sixth, phosphatidylglycerophosphatase and protein-tyrosine phosphatase dephosphorylates PGP to form phosphatidylglycerol (PG). Last, cardiolipin synthase catalyzes the synthesis of cardiolipin by transferring a phosphatidyl group from a second CDP-diacylglycerol to PG. It requires a divalent metal cation cofactor.

## Proteins
Glycerol-3-phosphate dehydrogenase [NAD(+)], cytoplasmic (Gpd1, P13707); Glycerol-3-phosphate dehydrogenase [NAD(+)], cytoplasmic (Gpd1, Q5DTS5); 1-Acyl-sn-glycerol-3-phosphate acyltransferase epsilon (Agpat5, Q9D1E8); 1-acyl-sn-glycerol-3-phosphate acyltransferase epsilon (Agpat5, Q8CGN6); Phosphatidate cytidylyltransferase 2 (Cds2, Q99L43); Phosphatidate cytidylyltransferase 2 (Cds2, Q6NSU1); CDP-diacylglycerol--glycerol-3-phosphate 3-phosphatidyltransferase, mitochondrial (Pgs1, Q8BHF7); CDP-diacylglycerol--glycerol-3-phosphate 3-phosphatidyltransferase, mitochondrial (Pgs1, Q8R4R7); Phosphatidylglycerophosphatase and protein-tyrosine phosphatase 1 (Ptpmt1, Q66GT5); Phosphatidylglycerophosphatase and protein-tyrosine phosphatase 1 (Ptpmt1, Q9D622); Glycerol-3-phosphate acyltransferase; Cardiolipin synthase

## Genes in the diagram
Gpam, Crls1

## Metabolites
CDP-DG(18:2(9Z,11Z)/i-24:0); Coenzyme A; Cytidine monophosphate; Cytidine triphosphate; Dihydroxyacetone phosphate; Glycerol 3-phosphate; Hydrogen Ion; Isooctadecanoyl-CoA; LysoPA(8:0/0:0); NAD; NADH; Octanoyl-CoA; PA(8:0/i-18:0); PG(16:0/16:0); Phosphate; Pyrophosphate; Water

## Reactions among these elements
1. Dihydroxyacetone phosphate + NADH => Glycerol 3-phosphate + NAD; catalysed by Glycerol-3-phosphate dehydrogenase [NAD(+)], cytoplasmic (Gpd1)
2. Octanoyl-CoA + Glycerol 3-phosphate => Coenzyme A + LysoPA(8:0/0:0); catalysed by Glycerol-3-phosphate acyltransferase (Gpam)
3. LysoPA(8:0/0:0) + Isooctadecanoyl-CoA => Coenzyme A + PA(8:0/i-18:0); catalysed by 1-Acyl-sn-glycerol-3-phosphate acyltransferase epsilon

## References
PMID 3027100, PMID 3755721, PMID 3015943, PMID 1721057, PMID 16682971, PMID 16141072